One subsystem of AGORA2 Campylobacter coli 1948, a genome-scale metabolic model of Campylobacter coli 1948, version 2.01: 8 reactions and 10 genes.

reaction | equation | compartment | EC | gene rule | PMID
Ferrochelatase, Cytosol | Fe2+ + Protoporphyrin → 2 H+ + Protoheme | cytosol | - | CCO61_RS05395 | -
glutamate-1-semialdehyde aminotransferase | L-Glutamate 1-semialdehyde ⇌ 5-Amino-4-oxopentanoate | cytosol | 5.4.3.8 | CCO61_RS04750 | -
Porphobilinogen Synthase | 2 5-Amino-4-oxopentanoate → 2 H2O + H+ + Porphobilinogen | cytosol | 4.2.1.24 | CCO61_RS00215 | -
Hydroxymethylbilane Synthase | H2O + 4 Porphobilinogen → Hydroxymethylbilane + 4 Ammonium | cytosol | 2.5.1.61, 4.3.1.8 | CCO61_RS05195 | -
Uroporphyrinogen-Iii Synthase | Hydroxymethylbilane → H2O + Uroporphyrinogen III | cytosol | 4.2.1.75 | CCO61_RS07010 or (CCO61_RS07815 or WP_002779146.1 or WP_002782048.1) | -
Uroporphyrinogen Decarboxylase (Uroporphyrinogen Iii) | 4 H+ + Uroporphyrinogen III → 4 CO2 + Coproporphyrinogen III | cytosol | 4.1.1.37 | CCO61_RS03360 | -
Coproporphyrinogen Oxidase (O2 Required) | Coproporphyrinogen III + 2 H+ + O2 → 2 CO2 + 2 H2O + Protoporphyrinogen IX | cytosol | 1.3.3.3 | CCO61_RS05745 | -
uroporphyrinogen decarboxylase (uroporphyrinogen I) | UroporphyrinogenI + 4 H+ → 4 CO2 + Coproporphyrinogen I | cytosol | 4.1.1.37 | CCO61_RS03360 | -

Subsystem: Heme synthesis